Path2Models BMID000000141076: Cysteine and methionine metabolism
Organism: Thermodesulfatator indicus (strain DSM 15286 / JCM 11887 / CIR29812)
25 reactions and 26 genes.
The model assigns no subsystems; reactions are grouped by the KEGG pathway of their KEGG reaction, so a group may be only a fragment of its pathway. Arrows are two-way because the pipeline did not curate directions.

1. ATP:L-aspartate 4-phosphotransferase (MNXR861_i), EC 2.7.2.4
   ATP + L-aspartate(1-) <-> 4-phosphonato-L-aspartic acid(2-) + ADP  (intracellular)
   Genes: Thein_0303 or MetaCyc_GI6G_311_MONOMER
   KEGG R00480

2. L-Aspartate-4-semialdehyde:NADP+ oxidoreductase (phosphorylating) (MNXR832_i), EC 1.2.1.11
   H(+) + 4-phosphonato-L-aspartic acid(2-) + NADPH <-> L-aspartate 4-semialdehyde + NADP(+) + phosphate  (intracellular)
   Genes: Thein_1514 or MetaCyc_GI6G_1552_MONOMER
   KEGG R02291

3. L-Homoserine:NAD+ oxidoreductase (MNXR3044_i), EC 1.1.1.3
   H(+) + NADH(2-) + L-aspartate 4-semialdehyde <-> L-homoserine zwitterion + NAD(+)  (intracellular)
   Genes: Thein_0619
   KEGG R01773

4. L-homoserine:NADP+ oxidoreductase (MNXR3045_i), EC 1.1.1.3
   H(+) + L-aspartate 4-semialdehyde + NADPH <-> L-homoserine zwitterion + NADP(+)  (intracellular)
   Genes: Thein_0619 or MetaCyc_GI6G_633_MONOMER
   KEGG R01775

5. Acetyl-CoA:L-homoserine O-acetyltransferase (MNXR3046_i), EC 2.3.1.31
   CoA + O-acetyl-L-homoserine zwitterion <-> acetyl-CoA(4-) + L-homoserine zwitterion  (intracellular)
   KEGG R01776

6. acetyl-CoA:L-serine O-acetyltransferase (MNXR4808_i), EC 2.3.1.30
   CoA + O-acetyl-L-serine zwitterion <-> acetyl-CoA(4-) + L-serine  (intracellular)
   KEGG R00586

7. L-serine hydro-lyase (adding homocysteine; L-cystathionine-forming) (MNXR1363_i), EC 4.2.1.22
   H2O + L-cystathionine dizwitterion <-> homocysteine zwitterion + L-serine  (intracellular)
   Genes: MetaCyc_GI6G_685_MONOMER
   KEGG R01290

8. S-Adenosyl-L-homocysteine hydrolase (MNXR578_i), EC 3.3.1.1
   S-adenosyl-L-homocysteine + H2O <-> homocysteine zwitterion + adenosine  (intracellular)
   Genes: Thein_2201 or MetaCyc_GI6G_2257_MONOMER
   KEGG R00192

9. O-acetyl-L-homoserine:hydrogen sulfide S-(3-amino-3-carboxypropyl)transferase (MNXR30666_i), EC 2.5.1.49, 4.2.99.10, 4.2.99.8
   O-acetyl-L-homoserine zwitterion + hydrogen sulfide <-> homocysteine zwitterion + acetate  (intracellular)
   Genes: MetaCyc_GI6G_19_MONOMER
   KEGG R01287

10. O3-Acetyl-L-serine acetate-lyase (adding hydrogen sulfide) (MNXR1354_i), EC 2.5.1.47, 2.5.1.48
   H(+) + S-sulfo-L-cysteine + acetate <-> trioxidosulfanidosulfate(1-) + O-acetyl-L-serine zwitterion  (intracellular)
   Genes: MetaCyc_GI6G_685_MONOMER
   KEGG R03132

11. O3-acetyl-L-serine:hydrogen-sulfide 2-amino-2-carboxyethyltransferase (MNXR30965_i), EC 2.5.1.47, 2.5.1.49, 2.5.1.65, 4.2.99.8
   acetate + L-cysteine zwitterion <-> O-acetyl-L-serine zwitterion + hydrogen sulfide  (intracellular)
   Genes: MetaCyc_GI6G_685_MONOMER
   KEGG R00897

12. 5-Methyltetrahydrofolate:L-homocysteine S-methyltransferase (MNXR3495_i), EC 2.1.1.13, 2.1.1.14
   L-methionine zwitterion + (6S)-5,6,7,8-tetrahydrofolate <-> homocysteine zwitterion + 5-methyltetrahydrofolate(2-)  (intracellular)
   Genes: MetaCyc_GI6G_19_MONOMER
   KEGG R00946

13. 5-Methyltetrahydropteroyltri-L-glutamate:L-homocysteine S-methyltransferase (MNXR7613_i), EC 2.1.1.14
   homocysteine zwitterion + 5-methyltetrahydropteroyltri-L-glutamate(4-) <-> tetrahydropteroyltri-L-glutamate(4-) + L-methionine zwitterion  (intracellular)
   Genes: MetaCyc_GI6G_19_MONOMER
   KEGG R04405

14. ATP:L-methionine S-adenosyltransferase (MNXR3487_i), EC 2.5.1.6
   H2O + ATP + L-methionine zwitterion <-> diphosphate(3-) + S-adenosyl-L-methionine + phosphate  (intracellular)
   Genes: Thein_1608 or Thein_2202 or MetaCyc_GI6G_1649_MONOMER or MetaCyc_GI6G_2258_MONOMER
   KEGG R00177

15. S-adenosyl-L-methionine carboxy-lyase [(5-deoxy-5-adenosyl)(3-aminopropyl)methylsulfonium-forming] (MNXR484_i), EC 4.1.1.50
   H(+) + S-adenosyl-L-methionine <-> CO(2) + S-adenosylmethioninaminium  (intracellular)
   Genes: Thein_0660 or Thein_1874 or MetaCyc_GI6G_674_MONOMER or MetaCyc_GI6G_1922_MONOMER
   KEGG R00178

16. S-adenosylmethioninamine:putrescine 3-aminopropyltransferase (MNXR4892_i), EC 2.5.1.16
   H(+) + spermidine(3+) + 5'-S-methyl-5'-thioadenosine <-> putrescine + S-adenosylmethioninaminium  (intracellular)
   Genes: Thein_0659 or Thein_1167 or MetaCyc_GI6G_673_MONOMER
   KEGG R01920

17. S-adenosylmethioninamine:spermidine 3-aminopropyltransferase (MNXR4895_i), EC 2.5.1.16, 2.5.1.22
   H(+) + 5'-S-methyl-5'-thioadenosine + spermine(4+) <-> spermidine(3+) + S-adenosylmethioninaminium  (intracellular)
   Genes: Thein_0659 or Thein_1167 or MetaCyc_GI6G_673_MONOMER or MetaCyc_GI6G_1197_MONOMER
   KEGG R02869

18. S-(5-deoxy-D-ribos-5-yl)-L-homocysteine homocysteine-lyase [(4S)-4,5-dihydroxypentan-2,3-dione-forming] (MNXR4623_i), EC 4.4.1.21
   homocysteine zwitterion + (S)-4,5-dihydroxypentane-2,3-dione <-> S-(5-deoxy-D-ribos-5-yl)-L-homocysteine zwitterion  (intracellular)
   KEGG R01291

19. S-Adenosyl-L-homocysteine homocysteinylribohydrolase (MNXR579_i), EC 3.2.2.9
   adenine + S-(5-deoxy-D-ribos-5-yl)-L-homocysteine zwitterion <-> S-adenosyl-L-homocysteine + H2O  (intracellular)
   KEGG R00194

20. 5-Methylthio-5-deoxy-D-ribose-1-phosphate ketol-isomerase (MNXR3650_i), EC 5.3.1.23
   S-methyl-5-thio-alpha-D-ribose 1-phosphate(2-) <-> S-methyl-5-thio-D-ribulose 1-phosphate(2-)  (intracellular)
   Genes: Thein_1319 or MetaCyc_GI6G_1352_MONOMER
   KEGG R04420

21. L-cysteate:2-oxoglutarate aminotransferase (MNXR31786_i), EC 2.6.1.1
   2-oxoglutarate + L-cysteate(1-) <-> 3-sulfonatopyruvate(2-) + L-glutamate  (intracellular)
   Genes: Thein_1377 or Thein_2212
   KEGG R02433

22. 3-sulfino-L-alanine:2-oxoglutarate aminotransferase (MNXR54915_i), EC 2.6.1.-, 2.6.1.1
   2-oxoglutarate + 3-sulfino-L-alanine <-> 3-sulfinyl-pyruvate + L-glutamate  (intracellular)
   Genes: Thein_1377 or Thein_2212
   KEGG R02619

23. L-Cysteine:2-oxoglutarate aminotransferase (MNXR30967_i), EC 2.6.1.1, 2.6.1.3
   2-oxoglutarate + L-cysteine zwitterion <-> 3-mercaptopyruvate + L-glutamate  (intracellular)
   Genes: Thein_1377 or Thein_2212
   KEGG R00895

24. L-cysteine:2-oxoglutarate aminotransferase (MNXR1357_i), EC 2.6.1.1
   2-oxoglutarate + L-cysteine zwitterion <-> 3-mercaptopyruvate + glutamate(1-)  (intracellular)
   Genes: Thein_1377 or Thein_2212
   KEGG R00896

25. L-cystathionine cysteine-lyase (deaminating; 2-oxobutanoate-forming) (MNXR1358_i), EC 4.4.1.1
   H2O + L-cystathionine dizwitterion <-> NH4(+) + 2-oxobutanoate + L-cysteine zwitterion  (intracellular)
   Genes: MetaCyc_GI6G_685_MONOMER
   KEGG R01001

Genes: Thein_0303, MetaCyc_GI6G_311_MONOMER, Thein_1514, MetaCyc_GI6G_1552_MONOMER, Thein_0619, MetaCyc_GI6G_633_MONOMER, Thein_1319, MetaCyc_GI6G_1352_MONOMER, Thein_0659, Thein_1167, MetaCyc_GI6G_673_MONOMER, Thein_0660, Thein_1874, MetaCyc_GI6G_674_MONOMER, MetaCyc_GI6G_1922_MONOMER, Thein_1608, Thein_2202, MetaCyc_GI6G_1649_MONOMER, MetaCyc_GI6G_2258_MONOMER, Thein_2201, MetaCyc_GI6G_2257_MONOMER, Thein_1377, Thein_2212, MetaCyc_GI6G_1197_MONOMER, MetaCyc_GI6G_685_MONOMER, MetaCyc_GI6G_19_MONOMER